A KEGG organism pathway
Organism: Heliorestis convoluta (Prokaryotes > Bacteria > Clostridia > Heliorestis) (part 2 of 2)
The steps and any description are KEGG's general ones. This genome's genes are matched to them by orthology.

## Further reactions
  Acyl-carrier protein + Malonyl-CoA <=> Malonyl-[acyl-carrier protein]. Malonyl-CoA + Acyl-carrier protein <=> CoA + Malonyl-[acyl-carrier protein] (R01626, EC 2.3.1.39). Catalysed by [acyl-carrier-protein] S-malonyltransferase: fabD (FTV88_2017).
  Acetyl-CoA <=> Malonyl-CoA. ATP + Acetyl-CoA + HCO3- <=> ADP + Orthophosphate + Malonyl-CoA (R00742, EC 6.4.1.2). Catalysed by acetyl-CoA carboxylase, biotin carboxylase subunit: FTV88_0374, FTV88_1280; acetyl-CoA carboxylase carboxyl transferase subunit alpha: accA (FTV88_0486); acetyl-CoA carboxylase carboxyl transferase subunit beta: FTV88_0487; acetyl-CoA carboxylase biotin carboxyl carrier protein: yngHB (FTV88_1281).
  Acetate <=> Acetyl-CoA. ATP + Acetate + CoA <=> AMP + Diphosphate + Acetyl-CoA (R00235, EC 6.2.1.1). Catalysed by acetyl-CoA synthetase: acsA (FTV88_0870), acs (FTV88_0994).
  Malonyl-CoA <=> Dodecanoyl-[acyl-carrier protein]. Malonyl-CoA + Acetyl-CoA <=> Dodecanoyl-[acyl-carrier protein] (R11671). Catalysed by 3-oxoacyl-[acyl-carrier protein] reductase: FTV88_0562, FTV88_2018; [acyl-carrier-protein] S-malonyltransferase: fabD.
  L-Aspartate <=> Oxaloacetate. L-Aspartate + 2-Oxoglutarate <=> Oxaloacetate + L-Glutamate (R00355, EC 2.6.1.1). Catalysed by aspartate aminotransferase: FTV88_0212.
  3-(O-Geranylgeranyl)-sn-glycerol 1-phosphate <=> 2,3-Bis-(O-geranylgeranyl)-sn-glycerol 1-phosphate. Geranylgeranyl diphosphate + 3-(O-Geranylgeranyl)-sn-glycerol 1-phosphate <=> Diphosphate + 2,3-Bis-(O-geranylgeranyl)-sn-glycerol 1-phosphate (R04520, EC 2.5.1.42). Catalysed by geranylgeranylglycerol-phosphate geranylgeranyltransferase: FTV88_0100.
  Pyruvate <=> Phosphoenolpyruvate. ATP + Pyruvate <=> ADP + Phosphoenolpyruvate (R00200, EC 2.7.1.40). Catalysed by pyruvate kinase: FTV88_0483, FTV88_2573, FTV88_3363.
  Pyruvate <=> Acetyl-CoA. 2 Reduced ferredoxin + Acetyl-CoA + CO2 + 2 H+ <=> 2 Oxidized ferredoxin + Pyruvate + CoA (R01196, EC 1.2.7.11). Catalysed by 2-oxoglutarate/2-oxoacid ferredoxin oxidoreductase subunit alpha: FTV88_0329, FTV88_2562, vorB (FTV88_3215); 2-oxoglutarate/2-oxoacid ferredoxin oxidoreductase subunit beta: korB (FTV88_0328), FTV88_2563, FTV88_3216.
  4-Coumarate <=> 4-Hydroxystyrene. 4-Coumarate <=> 4-Hydroxystyrene + CO2 (R02952, EC 4.1.1.102). Catalysed by flavin prenyltransferase: ubiX.
  Sinapyl alcohol <=> Syringyl lignin (R03919, EC 1.11.1.21). Catalysed by catalase-peroxidase: katG (FTV88_1410).
  (S)-4-Hydroxymandelate <=> 4-Hydroxyphenylglyoxylate. (S)-4-Hydroxymandelate + Oxygen <=> 4-Hydroxyphenylglyoxylate + Hydrogen peroxide (R06633, EC 1.1.3.46). Catalysed by 4-hydroxymandelate oxidase: FTV88_0031.
  L-Tyrosine <=> 3-(4-Hydroxyphenyl)pyruvate. L-Tyrosine + 2-Oxoglutarate <=> 3-(4-Hydroxyphenyl)pyruvate + L-Glutamate (R00734, EC 2.6.1.1, 2.6.1.9). Catalysed by histidinol-phosphate aminotransferase: hisC; aspartate aminotransferase: FTV88_0212.
  Coniferyl alcohol <=> Guaiacyl lignin (R02596, EC 1.11.1.21). Catalysed by catalase-peroxidase: katG.
  4-Coumaryl alcohol <=> p-Hydroxyphenyl lignin (R04007, EC 1.11.1.21). Catalysed by catalase-peroxidase: katG.
  Dimethylallyl diphosphate <=> tRNA containing 6-isopentenyladenosine. Dimethylallyl diphosphate + tRNA adenine <=> Diphosphate + tRNA containing 6-isopentenyladenosine (R01122, EC 2.5.1.75). Catalysed by tRNA dimethylallyltransferase: miaA (FTV88_0643).
  Dimethylallyl diphosphate <=> 1-Hydroxy-2-methyl-2-butenyl 4-diphosphate. Dimethylallyl diphosphate + 2 Oxidized ferredoxin + H2O <=> 1-Hydroxy-2-methyl-2-butenyl 4-diphosphate + 2 Reduced ferredoxin + 2 H+ (R08210, EC 1.17.7.4). Catalysed by 4-hydroxy-3-methylbut-2-en-1-yl diphosphate reductase: ispH.
  Chorismate <=> 3-[(1-Carboxyvinyl)oxy]benzoate. Chorismate <=> 3-[(1-Carboxyvinyl)oxy]benzoate + H2O (R10666, EC 4.2.1.151). Catalysed by chorismate dehydratase: FTV88_1660.
  3-[(1-Carboxyvinyl)oxy]benzoate <=> 6-Amino-6-deoxyfutalosine. S-Adenosyl-L-methionine + 3-[(1-Carboxyvinyl)oxy]benzoate + H2O <=> 6-Amino-6-deoxyfutalosine + L-Methionine + HCO3- (R10667, EC 2.5.1.120). Catalysed by aminodeoxyfutalosine synthase: mqnE (FTV88_1659).
  Dehypoxanthine futalosine <=> Cyclic dehypoxanthine futalosine. Dehypoxanthine futalosine + S-Adenosyl-L-methionine <=> Cyclic dehypoxanthine futalosine + 5'-Deoxyadenosine + L-Methionine (R08588, EC 1.21.98.1). Catalysed by cyclic dehypoxanthinyl futalosine synthase: mqnC (FTV88_1661).
  2-Oxoglutarate <=> Succinyl-CoA. 2 Reduced ferredoxin + Succinyl-CoA + CO2 + 2 H+ <=> 2 Oxidized ferredoxin + 2-Oxoglutarate + CoA (R01197, EC 1.2.7.11, 1.2.7.3). Catalysed by 2-oxoglutarate/2-oxoacid ferredoxin oxidoreductase subunit alpha: FTV88_0329, FTV88_2562, vorB; 2-oxoglutarate/2-oxoacid ferredoxin oxidoreductase subunit beta: korB, FTV88_2563, FTV88_3216; 2-oxoglutarate ferredoxin oxidoreductase subunit delta: FTV88_2565, FTV88_3214; 2-oxoglutarate ferredoxin oxidoreductase subunit gamma: FTV88_0327, FTV88_2564, oorC (FTV88_3217).
  L-Glutamate <=> 2-Oxoglutarate. 2 L-Glutamate + NADP+ <=> L-Glutamine + 2-Oxoglutarate + NADPH + H+ (R00114, EC 1.4.1.13). Catalysed by glutamate synthase (NADPH) large chain: FTV88_2516; glutamate synthase (NADPH) small chain: FTV88_0367, gltD (FTV88_2518), FTV88_2538.
  L-Glutamate <=> L-Glutamyl 5-phosphate. ATP + L-Glutamate <=> ADP + L-Glutamyl 5-phosphate (R00239, EC 2.7.2.11). Catalysed by glutamate 5-kinase: proB (FTV88_1094).
  L-Glutamate <=> N-Acetyl-L-glutamate. Acetyl-CoA + L-Glutamate <=> CoA + N-Acetyl-L-glutamate (R00259, EC 2.3.1.1). Catalysed by amino-acid N-acetyltransferase: FTV88_0980; glutamate N-acetyltransferase / amino-acid N-acetyltransferase: argJ (FTV88_3067).
  N-Acetyl-L-glutamate <=> N-Acetyl-L-glutamate 5-phosphate. ATP + N-Acetyl-L-glutamate <=> ADP + N-Acetyl-L-glutamate 5-phosphate (R02649, EC 2.7.2.8). Catalysed by acetylglutamate kinase: argB (FTV88_3066).
  Uroporphyrinogen I <=> Coproporphyrinogen I. Uroporphyrinogen I <=> Coproporphyrinogen I + 4 CO2 (R04972, EC 4.1.1.37). Catalysed by uroporphyrinogen decarboxylase: hemE.
  Protoporphyrin <=> Magnesium protoporphyrin. ATP + Protoporphyrin + Magnesium cation + H2O <=> ADP + Orthophosphate + Magnesium protoporphyrin + 2 H+ (R03877, EC 6.6.1.1). Catalysed by magnesium chelatase subunit H: FTV88_2646, FTV88_2647; magnesium chelatase subunit D: bchD (FTV88_2645); magnesium chelatase subunit I: bchI (FTV88_2644).
  Magnesium protoporphyrin <=> Magnesium protoporphyrin monomethyl ester. S-Adenosyl-L-methionine + Magnesium protoporphyrin <=> S-Adenosyl-L-homocysteine + Magnesium protoporphyrin monomethyl ester (R04237, EC 2.1.1.11). Catalysed by magnesium-protoporphyrin O-methyltransferase: bchM (FTV88_2639).
  13(1)-Oxo-magnesium-protoporphyrin IX 13-monomethyl ester <=> Divinylprotochlorophyllide. 13(1)-Oxo-magnesium-protoporphyrin IX 13-monomethyl ester + S-Adenosyl-L-methionine <=> Divinylprotochlorophyllide + 5'-Deoxyadenosine + L-Methionine (R06270, EC 1.21.98.3). Catalysed by anaerobic magnesium-protoporphyrin IX monomethyl ester cyclase: bchE (FTV88_2640).
  13(1)-Hydroxy-magnesium-protoporphyrin IX 13-monomethyl ester <=> 13(1)-Oxo-magnesium-protoporphyrin IX 13-monomethyl ester. 13(1)-Hydroxy-magnesium-protoporphyrin IX 13-monomethyl ester + S-Adenosyl-L-methionine <=> 13(1)-Oxo-magnesium-protoporphyrin IX 13-monomethyl ester + 5'-Deoxyadenosine + L-Methionine (R06269, EC 1.21.98.3). Catalysed by anaerobic magnesium-protoporphyrin IX monomethyl ester cyclase: bchE.
  Magnesium protoporphyrin monomethyl ester <=> 13(1)-Hydroxy-magnesium-protoporphyrin IX 13-monomethyl ester. Magnesium protoporphyrin monomethyl ester + S-Adenosyl-L-methionine + H2O <=> 13(1)-Hydroxy-magnesium-protoporphyrin IX 13-monomethyl ester + 5'-Deoxyadenosine + L-Methionine (R06268, EC 1.21.98.3). Catalysed by anaerobic magnesium-protoporphyrin IX monomethyl ester cyclase: bchE.
  3-Phospho-D-glycerate <=> 3-Phospho-D-glyceroyl phosphate. ATP + 3-Phospho-D-glycerate <=> ADP + 3-Phospho-D-glyceroyl phosphate (R01512, EC 2.7.2.3). Catalysed by phosphoglycerate kinase: pgk (FTV88_0040).
  3-Phospho-D-glycerate <=> 3-Phosphonooxypyruvate. 3-Phospho-D-glycerate + NAD+ <=> 3-Phosphonooxypyruvate + NADH + H+ (R01513, EC 1.1.1.95). Catalysed by D-3-phosphoglycerate dehydrogenase / 2-oxoglutarate reductase: serA (FTV88_2445).
  L-Serine <=> Pyruvate. L-Serine <=> Pyruvate + Ammonia (R00220, EC 4.3.1.19). Catalysed by threonine dehydratase: FTV88_2603.
  O-Phospho-L-serine <=> 3-Phosphonooxypyruvate. O-Phospho-L-serine + 2-Oxoglutarate <=> 3-Phosphonooxypyruvate + L-Glutamate (R04173, EC 2.6.1.52). Catalysed by phosphoserine aminotransferase: serC (FTV88_1732).
  L-Cystathionine <=> L-Homocysteine. L-Cystathionine + H2O <=> L-Homocysteine + Ammonia + Pyruvate (R01286, EC 4.4.1.13). Catalysed by cysteine-S-conjugate beta-lyase: metC (FTV88_3051).
  L-Homocysteine <=> L-Methionine. 5-Methyltetrahydrofolate + L-Homocysteine <=> Tetrahydrofolate + L-Methionine (R00946, EC 2.1.1.13). Catalysed by 5-methyltetrahydrofolate--homocysteine methyltransferase: FTV88_2350.
  2-(2'-Methylthio)ethylmalic acid <=> 3-(2'-Methylthio)ethylmalic acid (R08620, EC 4.2.1.170). Catalysed by 3-isopropylmalate/(R)-2-methylmalate dehydratase large subunit: leuC.
  2-Oxo-5-methylthiopentanoic acid <=> Homomethionine. 2-Oxo-5-methylthiopentanoic acid + L-Amino acid <=> Homomethionine + 2-Oxo acid (R08622, EC 2.6.1.-). Catalysed by branched-chain amino acid aminotransferase: FTV88_0228, FTV88_0906.
  2-Phospho-D-glycerate <=> Phosphoenolpyruvate. 2-Phospho-D-glycerate <=> Phosphoenolpyruvate + H2O (R00658, EC 4.2.1.11). Catalysed by enolase 1/2/3: eno (FTV88_0043).
  2-Phospho-D-glycerate <=> 3-Phospho-D-glycerate (R01518, EC 5.4.2.12). Catalysed by 2,3-bisphosphoglycerate-independent phosphoglycerate mutase: FTV88_0035, FTV88_0042.
  Ammonia <=> L-Glutamine. L-Glutamine + H2O <=> L-Glutamate + Ammonia (R00256, EC 6.3.5.5). Catalysed by carbamoyl-phosphate synthase large subunit: FTV88_1866, FTV88_3063; carbamoyl-phosphate synthase small subunit: FTV88_1865, FTV88_3064.
  L-Proline <=> (S)-1-Pyrroline-5-carboxylate. L-Proline + NAD+ <=> (S)-1-Pyrroline-5-carboxylate + NADH + H+ (R01248, EC 1.5.1.2). Catalysed by pyrroline-5-carboxylate reductase: proC (FTV88_1849).
  L-Proline <=> (S)-1-Pyrroline-5-carboxylate. L-Proline + NADP+ <=> (S)-1-Pyrroline-5-carboxylate + NADPH + H+ (R01251, EC 1.5.1.2). Catalysed by pyrroline-5-carboxylate reductase: proC.
  Links Glycerol and Glycerone. Glycerol + NAD+ <=> Glycerone + NADH + H+ (R01034, EC 1.1.1.6). Catalysed by glycerol dehydrogenase: dhaD (FTV88_3378).
  CDP-diacylglycerol <=> Phosphatidylserine. CDP-diacylglycerol + L-Serine <=> CMP + Phosphatidylserine (R01800, EC 2.7.8.8). Catalysed by CDP-diacylglycerol---serine O-phosphatidyltransferase: pssA (FTV88_2158).
  Phosphatidylserine <=> Phosphatidylethanolamine. Phosphatidylserine <=> Phosphatidylethanolamine + CO2 (R02055, EC 4.1.1.65). Catalysed by phosphatidylserine decarboxylase: psd (FTV88_0331).
  Phosphatidate <=> CDP-diacylglycerol. CTP + Phosphatidate <=> Diphosphate + CDP-diacylglycerol (R01799, EC 2.7.7.41). Catalysed by phosphatidate cytidylyltransferase: FTV88_2108.
  Phosphatidate <=> 1-Acyl-sn-glycerol 3-phosphate. Phosphatidate + CoA <=> 1-Acyl-sn-glycerol 3-phosphate + Acyl-CoA (R02241, EC 2.3.1.51). Catalysed by 1-acyl-sn-glycerol-3-phosphate acyltransferase: FTV88_1637.
  1,2-Diacyl-sn-glycerol <=> Phosphatidate. ATP + 1,2-Diacyl-sn-glycerol <=> ADP + Phosphatidate (R02240, EC 2.7.1.107). Catalysed by diacylglycerol kinase (ATP): FTV88_1405.
  ADP <=> ATP. ATP + NDP <=> ADP + Nucleoside triphosphate (R00331, EC 2.7.4.6). Catalysed by nucleoside-diphosphate kinase: ndkB (FTV88_2652).
  L-Glutamate 5-semialdehyde <=> L-Glutamyl 5-phosphate. L-Glutamate 5-semialdehyde + Orthophosphate + NADP+ <=> L-Glutamyl 5-phosphate + NADPH + H+ (R03313, EC 1.2.1.41). Catalysed by glutamate-5-semialdehyde dehydrogenase: proA (FTV88_1093).
  N-Acetyl-L-glutamate 5-semialdehyde <=> N-Acetyl-L-glutamate 5-phosphate. N-Acetyl-L-glutamate 5-semialdehyde + Orthophosphate + NADP+ <=> N-Acetyl-L-glutamate 5-phosphate + NADPH + H+ (R03443, EC 1.2.1.38). Catalysed by N-acetyl-gamma-glutamyl-phosphate reductase: argC (FTV88_3068).
  S-Adenosylmethioninamine + Putrescine <=> Spermidine. S-Adenosylmethioninamine + Putrescine <=> 5'-Methylthioadenosine + Spermidine (R01920, EC 2.5.1.16). Catalysed by spermidine synthase: FTV88_0089, FTV88_2999.
  sn-Glycerol 3-phosphate <=> Glycerone phosphate. sn-Glycerol 3-phosphate + NAD+ <=> Glycerone phosphate + NADH + H+ (R00842, EC 1.1.1.94). Catalysed by glycerol-3-phosphate dehydrogenase (NAD(P)+): FTV88_1686.
  sn-Glycerol 3-phosphate <=> Glycerone phosphate. sn-Glycerol 3-phosphate + NADP+ <=> Glycerone phosphate + NADPH + H+ (R00844, EC 1.1.1.94). Catalysed by glycerol-3-phosphate dehydrogenase (NAD(P)+): FTV88_1686.
  sn-Glycerol 3-phosphate <=> 1-Acyl-sn-glycerol 3-phosphate. Acyl phosphate + sn-Glycerol 3-phosphate <=> 1-Acyl-sn-glycerol 3-phosphate + Orthophosphate (R12241, EC 2.3.1.275). Catalysed by acyl phosphate:glycerol-3-phosphate acyltransferase: plsY (FTV88_1685), FTV88_2159.
  D-Ribulose 5-phosphate <=> D-Xylulose 5-phosphate (R01529, EC 5.1.3.1). Catalysed by ribulose-phosphate 3-epimerase: rpe (FTV88_1888).
  2-Polyprenyl-6-methoxy-1,4-benzoquinone <=> 2-Polyprenyl-3-methyl-6-methoxy-1,4-benzoquinone. 2-Polyprenyl-6-methoxy-1,4-benzoquinone + S-Adenosyl-L-methionine <=> 2-Polyprenyl-3-methyl-6-methoxy-1,4-benzoquinone + S-Adenosyl-L-homocysteine (R08774). Catalysed by demethylmenaquinone methyltransferase / 2-methoxy-6-polyprenyl-1,4-benzoquinol methylase: ubiE.
  D-Fructose 6-phosphate <=> D-Fructose 1,6-bisphosphate. ATP + D-Fructose 6-phosphate <=> ADP + D-Fructose 1,6-bisphosphate (R00756, EC 2.7.1.11). Catalysed by 6-phosphofructokinase 1: FTV88_0485; ATP-dependent phosphofructokinase / diphosphate-dependent phosphofructokinase: FTV88_0970.
  D-Fructose 1,6-bisphosphate <=> Glycerone phosphate + D-Glyceraldehyde 3-phosphate (R01068, EC 4.1.2.13). Catalysed by fructose-bisphosphate aldolase, class II: fba (FTV88_0932).
  D-Glyceraldehyde 3-phosphate <=> Glycerone phosphate (R01015, EC 5.3.1.1). Catalysed by triosephosphate isomerase (TIM): tpiA (FTV88_0041).
  D-Glyceraldehyde 3-phosphate <=> 3-Phospho-D-glyceroyl phosphate. D-Glyceraldehyde 3-phosphate + Orthophosphate + NAD+ <=> 3-Phospho-D-glyceroyl phosphate + NADH + H+ (R01061, EC 1.2.1.12). Catalysed by glyceraldehyde 3-phosphate dehydrogenase (phosphorylating): FTV88_0039, FTV88_0697.
  D-Glyceraldehyde 3-phosphate + D-Fructose 6-phosphate <=> D-Erythrose 4-phosphate + D-Xylulose 5-phosphate. D-Fructose 6-phosphate + D-Glyceraldehyde 3-phosphate <=> D-Erythrose 4-phosphate + D-Xylulose 5-phosphate (R01067, EC 2.2.1.1). Catalysed by transketolase: FTV88_3163, FTV88_3164.
  D-Glyceraldehyde 3-phosphate + Sedoheptulose 7-phosphate <=> D-Xylulose 5-phosphate + D-Ribose 5-phosphate. Sedoheptulose 7-phosphate + D-Glyceraldehyde 3-phosphate <=> D-Ribose 5-phosphate + D-Xylulose 5-phosphate (R01641, EC 2.2.1.1). Catalysed by transketolase: FTV88_3163, FTV88_3164.
  D-Ribose 5-phosphate <=> 5-Phospho-alpha-D-ribose 1-diphosphate. ATP + D-Ribose 5-phosphate <=> AMP + 5-Phospho-alpha-D-ribose 1-diphosphate (R01049, EC 2.7.6.1). Catalysed by ribose-phosphate pyrophosphokinase: prs (FTV88_2607).
  D-Ribose 5-phosphate <=> D-Ribulose 5-phosphate (R01056, EC 5.3.1.6). Catalysed by ribose 5-phosphate isomerase B: rpiB (FTV88_0942).
  D-Glyceraldehyde 3-phosphate + Sedoheptulose 7-phosphate <=> D-Erythrose 4-phosphate + D-Fructose 6-phosphate. Sedoheptulose 7-phosphate + D-Glyceraldehyde 3-phosphate <=> D-Erythrose 4-phosphate + D-Fructose 6-phosphate (R08575, EC 2.2.1.2). Catalysed by transaldolase: fsa (FTV88_0933).
  D-Fructose 6-phosphate <=> D-Fructose 1,6-bisphosphate. D-Fructose 1,6-bisphosphate + H2O <=> D-Fructose 6-phosphate + Orthophosphate (R00762, EC 3.1.3.11). Catalysed by fructose-1,6-bisphosphatase II: glpX (FTV88_0934).
  D-Fructose 6-phosphate <=> D-Fructose 1,6-bisphosphate. Diphosphate + D-Fructose 6-phosphate <=> Orthophosphate + D-Fructose 1,6-bisphosphate (R00764, EC 2.7.1.90). Catalysed by ATP-dependent phosphofructokinase / diphosphate-dependent phosphofructokinase: FTV88_0970.
  Indole <=> L-Tryptophan. L-Serine + Indole <=> L-Tryptophan + H2O (R00674, EC 4.2.1.20). Catalysed by tryptophan synthase alpha chain: trpA; tryptophan synthase beta chain: FTV88_1629; tryptophan synthase beta chain: FTV88_2943.
  S-Adenosyl-L-methionine <=> S-Adenosylmethioninamine. S-Adenosyl-L-methionine + H+ <=> S-Adenosylmethioninamine + CO2 (R00178, EC 4.1.1.50). Catalysed by S-adenosylmethionine decarboxylase: speD (FTV88_1011).
  meso-2,6-Diaminoheptanedioate <=> L-2-Amino-6-oxoheptanedioate. meso-2,6-Diaminoheptanedioate + NADP+ + H2O <=> L-2-Amino-6-oxoheptanedioate + Ammonia + NADPH + H+ (R02755, EC 1.4.1.16). Catalysed by diaminopimelate dehydrogenase: FTV88_2313.
  L-Arginine <=> Agmatine. L-Arginine <=> Agmatine + CO2 (R00566, EC 4.1.1.19). Catalysed by arginine decarboxylase: FTV88_2580; arginine decarboxylase: FTV88_3000.
  Agmatine <=> Putrescine. Agmatine + H2O <=> Putrescine + Urea (R01157, EC 3.5.3.11). Catalysed by agmatinase: speB (FTV88_2998).
  Prephenate <=> 3-(4-Hydroxyphenyl)pyruvate. Prephenate + NAD+ <=> 3-(4-Hydroxyphenyl)pyruvate + CO2 + NADH + H+ (R01728, EC 1.3.1.12). Catalysed by prephenate dehydrogenase: tyrA (FTV88_1634).
  Isocitrate <=> Oxalosuccinate. Isocitrate + NADP+ <=> Oxalosuccinate + NADPH + H+ (R01899, EC 1.1.1.42). Catalysed by isocitrate dehydrogenase: icd (FTV88_2412).
  Oxalosuccinate <=> 2-Oxoglutarate. Oxalosuccinate <=> 2-Oxoglutarate + CO2 (R00268, EC 1.1.1.42). Catalysed by isocitrate dehydrogenase: icd.
  (S)-Malate <=> Fumarate. (S)-Malate <=> Fumarate + H2O (R01082, EC 4.2.1.2). Catalysed by fumarate hydratase subunit alpha: FTV88_3307; fumarate hydratase subunit beta: fumB (FTV88_3308).
  alpha-D-Glucose 6-phosphate <=> beta-D-Glucose 6-phosphate (R02739, EC 5.3.1.9). Catalysed by glucose-6-phosphate isomerase: pgi (FTV88_0026).
  alpha-D-Glucose 6-phosphate <=> beta-D-Fructose 6-phosphate (R02740, EC 5.3.1.9). Catalysed by glucose-6-phosphate isomerase: pgi.
  alpha-D-Glucose 6-phosphate <=> D-Fructose 6-phosphate (R13199, EC 5.3.1.9). Catalysed by glucose-6-phosphate isomerase: pgi.
  D-Glucose 6-phosphate <=> D-Glucose. ATP + D-Glucose <=> ADP + D-Glucose 6-phosphate (R00299, EC 2.7.1.2). Catalysed by glucokinase: FTV88_0034.
  D-Glucose 6-phosphate <=> D-Fructose 6-phosphate (R00771, EC 5.3.1.9). Catalysed by glucose-6-phosphate isomerase: pgi.
  Starch <=> D-Glucose 1-phosphate. Starch + Orthophosphate <=> Amylose + D-Glucose 1-phosphate (R02111, EC 2.4.1.1). Catalysed by glycogen phosphorylase: FTV88_0580, FTV88_1018; 4-alpha-glucanotransferase: malQ (FTV88_0033).
  L-Homoserine <=> O-Succinyl-L-homoserine. Succinyl-CoA + L-Homoserine <=> CoA + O-Succinyl-L-homoserine (R01777, EC 2.3.1.46). Catalysed by homoserine O-acetyltransferase/O-succinyltransferase: metX (FTV88_0494).
  O-Succinyl-L-homoserine <=> Succinate + L-Cystathionine. O-Succinyl-L-homoserine + L-Cysteine <=> L-Cystathionine + Succinate (R03260, EC 2.5.1.48). Catalysed by cystathionine gamma-synthase: FTV88_3052.
  Succinate <=> Succinyl-CoA. ATP + Succinate + CoA <=> ADP + Orthophosphate + Succinyl-CoA (R00405, EC 6.2.1.5). Catalysed by succinyl-CoA synthetase alpha subunit: sucD (FTV88_3234); succinyl-CoA synthetase beta subunit: sucC (FTV88_3233).
  Succinate <=> Fumarate. Quinone + Succinate <=> Hydroquinone + Fumarate (R02164, EC 1.3.5.1). Catalysed by succinate dehydrogenase flavoprotein subunit: sdhA (FTV88_3231); succinate dehydrogenase iron-sulfur subunit: FTV88_3232; succinate dehydrogenase cytochrome b subunit: sdhC (FTV88_3230).
  L-Threonine <=> 2-Oxobutanoate. L-Threonine <=> 2-Oxobutanoate + Ammonia (R00996, EC 4.3.1.19). Catalysed by threonine dehydratase: FTV88_2603.
  Penicillin <=> Penicilloic acid. Penicillin + H2O <=> Penicilloic acid (R06363, EC 3.5.2.6). Catalysed by beta-lactamase class A: FTV88_0787.
  Aminofructose 6-phosphate <=> Iminoerythrose 4-phosphate. Aminofructose 6-phosphate + D-Ribose 5-phosphate <=> Iminoerythrose 4-phosphate + Sedoheptulose 7-phosphate (R06590, EC 2.2.1.1). Catalysed by transketolase: FTV88_3163, FTV88_3164.
  AMP <=> ADP. ATP + AMP <=> 2 ADP (R00127, EC 2.7.4.3). Catalysed by adenylate kinase: adk (FTV88_3091).
  IMP <=> 1-(5'-Phosphoribosyl)-5-formamido-4-imidazolecarboxamide. IMP + H2O <=> 1-(5'-Phosphoribosyl)-5-formamido-4-imidazolecarboxamide (R01127, EC 3.5.4.10). Catalysed by phosphoribosylaminoimidazolecarboxamide formyltransferase / IMP cyclohydrolase: purH (FTV88_0110).
  IMP <=> Xanthosine 5'-phosphate. IMP + NAD+ + H2O <=> Xanthosine 5'-phosphate + NADH + H+ (R01130, EC 1.1.1.205). Catalysed by IMP dehydrogenase: guaB (FTV88_0706).
  Xanthosine 5'-phosphate <=> Xanthine. Xanthosine 5'-phosphate + Diphosphate <=> Xanthine + 5-Phospho-alpha-D-ribose 1-diphosphate (R02142, EC 2.4.2.8). Catalysed by hypoxanthine phosphoribosyltransferase: hpt (FTV88_0474).
  Xanthosine 5'-phosphate <=> Xanthosine. Xanthosine 5'-phosphate + H2O <=> Xanthosine + Orthophosphate (R02719, EC 3.1.3.5). Catalysed by 5'/3'-nucleotidase: surE (FTV88_2169).
  Sulfate <=> Adenylyl sulfate. ATP + Sulfate <=> Diphosphate + Adenylyl sulfate (R00529, EC 2.7.7.4). Catalysed by sulfate adenylyltransferase: cysN (FTV88_1460).
  L-Asparagine <=> L-Aspartate. ATP + L-Aspartate + L-Glutamine + H2O <=> AMP + Diphosphate + L-Asparagine + L-Glutamate (R00578, EC 6.3.5.4). Catalysed by asparagine synthase (glutamine-hydrolysing): FTV88_1047, asnB (FTV88_3319).
  Ethanol <=> Acetaldehyde. Ethanol + NAD+ <=> Acetaldehyde + NADH + H+ (R00754, EC 1.1.1.1). Catalysed by acetaldehyde dehydrogenase / alcohol dehydrogenase: FTV88_1494; alcohol dehydrogenase: FTV88_2264.
  5-Phosphoribosylamine <=> 5-Phospho-alpha-D-ribose 1-diphosphate. 5-Phosphoribosylamine + Diphosphate + L-Glutamate <=> L-Glutamine + 5-Phospho-alpha-D-ribose 1-diphosphate + H2O (R01072, EC 2.4.2.14). Catalysed by amidophosphoribosyltransferase: purF (FTV88_0107).
  L-Leucine <=> 4-Methyl-2-oxopentanoate. L-Leucine + 2-Oxoglutarate <=> 4-Methyl-2-oxopentanoate + L-Glutamate (R01090, EC 2.6.1.42). Catalysed by branched-chain amino acid aminotransferase: FTV88_0228, FTV88_0906.
  beta-D-Glucose <=> beta-D-Glucose 6-phosphate. ATP + beta-D-Glucose <=> ADP + beta-D-Glucose 6-phosphate (R01600, EC 2.7.1.2). Catalysed by glucokinase: FTV88_0034.
  Apo-[acyl-carrier protein] <=> Acyl-carrier protein. CoA + Apo-[acyl-carrier protein] <=> Adenosine 3',5'-bisphosphate + Acyl-carrier protein (R01625, EC 2.7.8.7). Catalysed by holo-[acyl-carrier protein] synthase: acpS (FTV88_3038).
  alpha-D-Glucose <=> alpha-D-Glucose 6-phosphate. ATP + alpha-D-Glucose <=> ADP + alpha-D-Glucose 6-phosphate (R01786, EC 2.7.1.2). Catalysed by glucokinase: FTV88_0034.
  N-Acetylornithine <=> N-Acetyl-L-glutamate 5-semialdehyde. N-Acetylornithine + 2-Oxoglutarate <=> N-Acetyl-L-glutamate 5-semialdehyde + L-Glutamate (R02283, EC 2.6.1.11). Catalysed by acetylornithine/N-succinyldiaminopimelate aminotransferase: argD (FTV88_3065).
  (S)-3-Hydroxybutanoyl-CoA <=> Crotonoyl-CoA. (S)-3-Hydroxybutanoyl-CoA <=> Crotonoyl-CoA + H2O (R03026, EC 4.2.1.150). Catalysed by short-chain-enoyl-CoA hydratase: FTV88_1282, FTV88_1295.
  5-Phosphoribosylamine <=> 5'-Phosphoribosylglycinamide. ATP + 5-Phosphoribosylamine + Glycine <=> ADP + Orthophosphate + 5'-Phosphoribosylglycinamide (R04144, EC 6.3.4.13). Catalysed by phosphoribosylamine---glycine ligase: purD (FTV88_0111).
  5'-Phosphoribosylglycinamide <=> 5'-Phosphoribosyl-N-formylglycinamide. 10-Formyltetrahydrofolate + 5'-Phosphoribosylglycinamide <=> Tetrahydrofolate + 5'-Phosphoribosyl-N-formylglycinamide (R04325, EC 2.1.2.2). Catalysed by phosphoribosylglycinamide formyltransferase 1: purN (FTV88_0109).
  5'-Phosphoribosyl-N-formylglycinamide <=> 2-(Formamido)-N1-(5'-phosphoribosyl)acetamidine. ATP + 5'-Phosphoribosyl-N-formylglycinamide + L-Glutamine + H2O <=> ADP + Orthophosphate + 2-(Formamido)-N1-(5'-phosphoribosyl)acetamidine + L-Glutamate (R04463, EC 6.3.5.3). Catalysed by phosphoribosylformylglycinamidine synthase: FTV88_1077; phosphoribosylformylglycinamidine synthase subunit PurS: purS (FTV88_0106).
  2-(Formamido)-N1-(5'-phosphoribosyl)acetamidine <=> Aminoimidazole ribotide. ATP + 2-(Formamido)-N1-(5'-phosphoribosyl)acetamidine <=> ADP + Orthophosphate + Aminoimidazole ribotide (R04208, EC 6.3.3.1). Catalysed by phosphoribosylformylglycinamidine cyclo-ligase: purM (FTV88_0108).
  Aminoimidazole ribotide <=> 5-Carboxyamino-1-(5-phospho-D-ribosyl)imidazole. ATP + Aminoimidazole ribotide + HCO3- <=> ADP + Orthophosphate + 5-Carboxyamino-1-(5-phospho-D-ribosyl)imidazole (R07404, EC 6.3.4.18). Catalysed by 5-(carboxyamino)imidazole ribonucleotide synthase: purK (FTV88_0103).
  5-Carboxyamino-1-(5-phospho-D-ribosyl)imidazole <=> 1-(5-Phospho-D-ribosyl)-5-amino-4-imidazolecarboxylate (R07405, EC 5.4.99.18). Catalysed by 5-(carboxyamino)imidazole ribonucleotide mutase: purE (FTV88_0102).
  1-(5-Phospho-D-ribosyl)-5-amino-4-imidazolecarboxylate <=> 1-(5'-Phosphoribosyl)-5-amino-4-(N-succinocarboxamide)-imidazole. ATP + 1-(5-Phospho-D-ribosyl)-5-amino-4-imidazolecarboxylate + L-Aspartate <=> ADP + Orthophosphate + 1-(5'-Phosphoribosyl)-5-amino-4-(N-succinocarboxamide)-imidazole (R04591, EC 6.3.2.6). Catalysed by phosphoribosylaminoimidazole-succinocarboxamide synthase: FTV88_0105, FTV88_0440.
  1-(5'-Phosphoribosyl)-5-amino-4-(N-succinocarboxamide)-imidazole <=> 1-(5'-Phosphoribosyl)-5-amino-4-imidazolecarboxamide. 1-(5'-Phosphoribosyl)-5-amino-4-(N-succinocarboxamide)-imidazole <=> Fumarate + 1-(5'-Phosphoribosyl)-5-amino-4-imidazolecarboxamide (R04559, EC 4.3.2.2). Catalysed by adenylosuccinate lyase: purB (FTV88_0104).
  1-(5'-Phosphoribosyl)-5-amino-4-imidazolecarboxamide <=> 1-(5'-Phosphoribosyl)-5-formamido-4-imidazolecarboxamide. 10-Formyltetrahydrofolate + 1-(5'-Phosphoribosyl)-5-amino-4-imidazolecarboxamide <=> Tetrahydrofolate + 1-(5'-Phosphoribosyl)-5-formamido-4-imidazolecarboxamide (R04560, EC 2.1.2.3). Catalysed by phosphoribosylaminoimidazolecarboxamide formyltransferase / IMP cyclohydrolase: purH.
  2-Octaprenyl-6-methoxy-1,4-benzoquinone <=> 2-Octaprenyl-3-methyl-6-methoxy-1,4-benzoquinone. 2-Octaprenyl-6-methoxy-1,4-benzoquinone + S-Adenosyl-L-methionine <=> 2-Octaprenyl-3-methyl-6-methoxy-1,4-benzoquinone + S-Adenosyl-L-homocysteine (R04990). Catalysed by demethylmenaquinone methyltransferase / 2-methoxy-6-polyprenyl-1,4-benzoquinol methylase: ubiE.
  Protochlorophyllide <=> Divinylprotochlorophyllide. Divinylprotochlorophyllide + 2 H+ <=> Protochlorophyllide (R06271). Catalysed by divinyl protochlorophyllide a 8-vinyl-reductase: bchJ (FTV88_2636).
  Chlorophyllide <=> Protochlorophyllide. Chlorophyllide + Oxidized ferredoxin + 2 ADP + 2 Orthophosphate <=> Protochlorophyllide + Reduced ferredoxin + 2 ATP + 2 H2O (R06282, EC 1.3.7.7). Catalysed by light-independent protochlorophyllide reductase subunit L: bchL (FTV88_2641); light-independent protochlorophyllide reductase subunit N: bchN (FTV88_2642); light-independent protochlorophyllide reductase subunit B: FTV88_2643.
  Chlorophyllide <=> Chlorophyll a. Chlorophyllide + Phytyl diphosphate <=> Chlorophyll a + Diphosphate (R06284, EC 2.5.1.62). Catalysed by chlorophyll/bacteriochlorophyll a synthase: bchG (FTV88_2637).
  Chlorophyllide b <=> Chlorophyll b. Chlorophyllide b + Phytyl diphosphate <=> Chlorophyll b + Diphosphate (R09067, EC 2.5.1.62). Catalysed by chlorophyll/bacteriochlorophyll a synthase: bchG.
  Chlorophyllide <=> 3-Vinylbacteriochlorophyllide a. Chlorophyllide + 2 Reduced ferredoxin + ATP + H2O + 2 H+ <=> 3-Vinylbacteriochlorophyllide a + 2 Oxidized ferredoxin + ADP + Orthophosphate (R09053, EC 1.3.7.15). Catalysed by 3,8-divinyl chlorophyllide a/chlorophyllide a reductase subunit X: bchX (FTV88_2670); 3,8-divinyl chlorophyllide a/chlorophyllide a reductase subunit Y: bchY (FTV88_2674); 3,8-divinyl chlorophyllide a/chlorophyllide a reductase subunit Z: bchZ (FTV88_2673).
  Bacteriochlorophyllide a <=> Geranylgeranyl bacteriochlorophyllide a. Geranylgeranyl diphosphate + Bacteriochlorophyllide a <=> Geranylgeranyl bacteriochlorophyllide a + Diphosphate (R11514, EC 2.5.1.133). Catalysed by chlorophyll/bacteriochlorophyll a synthase: bchG.
  3-Hydroxyethylchlorophyllide a <=> 3-Hydroxyethylbacteriochlorophyllide a. 3-Hydroxyethylchlorophyllide a + 2 Reduced ferredoxin + ATP + H2O + 2 H+ <=> 3-Hydroxyethylbacteriochlorophyllide a + 2 Oxidized ferredoxin + ADP + Orthophosphate (R09060, EC 1.3.7.15). Catalysed by 3,8-divinyl chlorophyllide a/chlorophyllide a reductase subunit X: bchX; 3,8-divinyl chlorophyllide a/chlorophyllide a reductase subunit Y: bchY; 3,8-divinyl chlorophyllide a/chlorophyllide a reductase subunit Z: bchZ.
  UDP-glucose <=> D-Glucose 1-phosphate. UTP + D-Glucose 1-phosphate <=> Diphosphate + UDP-glucose (R00289, EC 2.7.7.9). Catalysed by UTP--glucose-1-phosphate uridylyltransferase: galU (FTV88_1024).
  UDP-glucose <=> alpha,alpha'-Trehalose 6-phosphate. UDP-glucose + alpha-D-Glucose 6-phosphate <=> UDP + alpha,alpha'-Trehalose 6-phosphate (R02737, EC 2.4.1.15). Catalysed by trehalose 6-phosphate synthase/phosphatase: FTV88_2429.
  alpha,alpha'-Trehalose 6-phosphate <=> alpha,alpha-Trehalose. alpha,alpha'-Trehalose 6-phosphate + H2O <=> alpha,alpha-Trehalose + Orthophosphate (R02778, EC 3.1.3.12). Catalysed by trehalose 6-phosphate phosphatase: otsB (FTV88_2430); trehalose 6-phosphate synthase/phosphatase: FTV88_2429.

## Other genes on the map
  ppdK (FTV88_1784): pyruvate-phosphate dikinase [K01006; EC 2.7.9.1]
  plsX (FTV88_2014): fatty acid/phospholipid synthesis protein PlsX [K03621; EC 2.3.1.274]

This pathway is Biosynthesis of secondary metabolites - Heliorestis convoluta.
KEGG pathway hcv01110

## Modules complete in this genome
  Lysine biosynthesis, DAP aminotransferase pathway, aspartate => lysine (M00527)
  Valine/isoleucine biosynthesis, pyruvate => valine / 2-oxobutanoate => isoleucine (M00019)
  Cysteine biosynthesis, serine => cysteine (M00021)
  Shikimate pathway, phosphoenolpyruvate + erythrose-4P => chorismate (M00022)
  Tryptophan biosynthesis, chorismate => tryptophan (M00023)
  C10-C20 isoprenoid biosynthesis, bacteria (M00364)
  Histidine biosynthesis, PRPP => histidine (M00026)
  Pantothenate biosynthesis, valine/L-aspartate => pantothenate (M00119)
  Threonine biosynthesis, aspartate => homoserine => threonine (M00018)
  C5 isoprenoid biosynthesis, non-mevalonate pathway (M00096)
  Leucine biosynthesis, 2-oxoisovalerate => 2-oxoisocaproate (M00432)
  Heme biosynthesis, archaea, siroheme => heme (M00847)
